Latilactobacillus_sakei_ELA214065__testmultiplegenomes_RAST_fbamodel_SEED_model (TheMEMOLab/SalmonMicrobialGenomeAtlas_SMGA): Propanoate metabolism
Organism: Latilactobacillus sakei
4 reactions and 8 genes.
The model file names no subsystems; reactions are grouped by the subsystem or pathway that their identifiers have in BiGG, VMH, KEGG or MetaCyc, so a group may be only a fragment of its pathway.

1. propanoyl CoA formate C propanoyltransferase (rxn04794_c0), EC 2.3.1.-, 2.3.1.54
   CoA + 2-Oxobutyrate <-> Formate + Propionyl-CoA  (cytosol_0)
   Genes: Latilactobacillus_sakei_ELA214065__testmultiplegenomes.RAST.CDS.72

2. propanoyl CoA phosphate propanoyltransferase (rxn00670_c0), EC 2.3.1.-, 2.3.1.222, 2.3.1.8
   Phosphate + Propionyl-CoA <-> CoA + Propionyl phosphate  (cytosol_0)
   Genes: Latilactobacillus_sakei_ELA214065__testmultiplegenomes.RAST.CDS.1349

3. glycerone phosphate phosphate lyase methylglyoxal forming (rxn00748_c0), EC 4.2.3.3
   Glycerone-phosphate -> Phosphate + 2-Oxopropanal  (cytosol_0)
   Genes: Latilactobacillus_sakei_ELA214065__testmultiplegenomes.RAST.CDS.1171

4. Propane-1,3-diol:NAD+ 1-oxidoreductase (rxn01710_c0), EC 1.1.1.1, 1.1.1.202
   NADH + H+ + Propanal <-> NAD + Optal  (cytosol_0)
   Genes: Latilactobacillus_sakei_ELA214065__testmultiplegenomes.RAST.CDS.235 or Latilactobacillus_sakei_ELA214065__testmultiplegenomes.RAST.CDS.1100 or Latilactobacillus_sakei_ELA214065__testmultiplegenomes.RAST.CDS.1890 or Latilactobacillus_sakei_ELA214065__testmultiplegenomes.RAST.CDS.776 or Latilactobacillus_sakei_ELA214065__testmultiplegenomes.RAST.CDS.618

Genes: Latilactobacillus_sakei_ELA214065__testmultiplegenomes.RAST.CDS.72, Latilactobacillus_sakei_ELA214065__testmultiplegenomes.RAST.CDS.1171, Latilactobacillus_sakei_ELA214065__testmultiplegenomes.RAST.CDS.1349, Latilactobacillus_sakei_ELA214065__testmultiplegenomes.RAST.CDS.235, Latilactobacillus_sakei_ELA214065__testmultiplegenomes.RAST.CDS.1100, Latilactobacillus_sakei_ELA214065__testmultiplegenomes.RAST.CDS.1890, Latilactobacillus_sakei_ELA214065__testmultiplegenomes.RAST.CDS.776, Latilactobacillus_sakei_ELA214065__testmultiplegenomes.RAST.CDS.618